AcholeplasmataceaeBacterium.mdl (vicru93/Community-scale-metabolic-modelling-in-AD): Glycerophospholipid metabolism
Organism: an organism or community that the file does not name
35 reactions and 11 genes.
The model file names no subsystems; reactions are grouped by the subsystem or pathway that their identifiers have in BiGG, VMH, KEGG or MetaCyc, so a group may be only a fragment of its pathway.

- H+ + Myristoyl-ACP + 1-tetradecanoyl-sn-glycerol 3-phosphate -> ACP + 1,2-ditetradecanoyl-sn-glycerol 3-phosphate in the cytosol. 1-tetradecanoyl-sn-glycerol 3-phosphate O-acyltransferase (n-C14:0) (EC 2.3.1.51), encoded by REF_Acholeplasmataceae_bacterium_RAST.CDS.756.
- CTP + 1,2-ditetradecanoyl-sn-glycerol 3-phosphate -> PPi + H+ + CDP-1,2-ditetradecanoylglycerol in the cytosol. CDP-diacylglycerol synthetase (n-C14:0) (EC 2.7.7.41), encoded by REF_Acholeplasmataceae_bacterium_RAST.CDS.229_mRNA and REF_Acholeplasmataceae_bacterium_RAST.CDS.229.
- Glycerol-3-phosphate + CDP-1,2-ditetradecanoylglycerol <-> CMP + Phosphatidylglycerophosphate ditetradecanoyl in the cytosol. Phosphatidylglycerol synthase (n-C14:0) (EC 2.7.8.5), encoded by REF_Acholeplasmataceae_bacterium_RAST.CDS.982 and REF_Acholeplasmataceae_bacterium_RAST.CDS.982_mRNA.
- H2O + Glycerophosphoglycerol -> H+ + Glycerol-3-phosphate + Glycerol in the cytosol. Glycerophosphodiester phosphodiesterase (Glycerophosphoglycerol) (EC 3.1.4.46), encoded by REF_Acholeplasmataceae_bacterium_RAST.CDS.303_mRNA and REF_Acholeplasmataceae_bacterium_RAST.CDS.303.
- NADP + Glycerol-3-phosphate <-> NADPH + H+ + Glycerone-phosphate in the cytosol. sn-Glycerol-3-phosphate:NADP+ 2-oxidoreductase (EC 1.1.1.94), encoded by REF_Acholeplasmataceae_bacterium_RAST.CDS.961_mRNA and REF_Acholeplasmataceae_bacterium_RAST.CDS.961.
- NAD + Glycerol-3-phosphate <-> NADH + H+ + Glycerone-phosphate in the cytosol. sn-Glycerol-3-phosphate:NAD+ 2-oxidoreductase (EC 1.1.1.8, 1.1.1.94), encoded by REF_Acholeplasmataceae_bacterium_RAST.CDS.961_mRNA and REF_Acholeplasmataceae_bacterium_RAST.CDS.961.
- Glycerol-3-phosphate + CDP-1,2-dihexadecanoylglycerol <-> CMP + Phosphatidylglycerophosphate dihexadecanoyl in the cytosol. Phosphatidylglycerol synthase (n-C16:0) (EC 2.7.8.5), encoded by REF_Acholeplasmataceae_bacterium_RAST.CDS.982 and REF_Acholeplasmataceae_bacterium_RAST.CDS.982_mRNA.
- Glycerol-3-phosphate + CDP-1,2-dioctadec-11-enoylglycerol <-> CMP + Phosphatidylglycerophosphate dioctadec-11-enoyl in the cytosol. Phosphatidylglycerol synthase (n-C18:1) (EC 2.7.8.5), encoded by REF_Acholeplasmataceae_bacterium_RAST.CDS.982 and REF_Acholeplasmataceae_bacterium_RAST.CDS.982_mRNA.
- Glycerol-3-phosphate + Dodecanoyl-ACP -> ACP + 1-dodecanoyl-sn-glycerol 3-phosphate in the cytosol. glycerol-3-phosphate acyltransferase (C12:0) (EC 2.3.1.15), encoded by REF_Acholeplasmataceae_bacterium_RAST.CDS.319 and REF_Acholeplasmataceae_bacterium_RAST.CDS.319_mRNA.
- H+ + Dodecanoyl-ACP + 1-dodecanoyl-sn-glycerol 3-phosphate -> ACP + 1,2-didodecanoyl-sn-glycerol 3-phosphate in the cytosol. 1-tetradecanoyl-sn-glycerol 3-phosphate O-acyltransferase (n-C12:0) (EC 2.3.1.51), encoded by REF_Acholeplasmataceae_bacterium_RAST.CDS.756.
- CTP + 1,2-didodecanoyl-sn-glycerol 3-phosphate -> PPi + H+ + CDP-1,2-didodecanoylglycerol in the cytosol. CDP-diacylglycerol synthetase (n-C12:0) (EC 2.7.7.41), encoded by REF_Acholeplasmataceae_bacterium_RAST.CDS.229_mRNA and REF_Acholeplasmataceae_bacterium_RAST.CDS.229.
- Glycerol-3-phosphate + CDP-1,2-didodecanoylglycerol <-> CMP + Phosphatidylglycerophosphate didodecanoyl in the cytosol. Phosphatidylglycerol synthase (n-C12:0) (EC 2.7.8.5), encoded by REF_Acholeplasmataceae_bacterium_RAST.CDS.982 and REF_Acholeplasmataceae_bacterium_RAST.CDS.982_mRNA.
- Glycerol-3-phosphate + CDP-1,2-dioctadecanoylglycerol <-> CMP + Phosphatidylglycerophosphate dioctadecanoyl in the cytosol. Phosphatidylglycerol synthase (n-C18:0) (EC 2.7.8.5), encoded by REF_Acholeplasmataceae_bacterium_RAST.CDS.982 and REF_Acholeplasmataceae_bacterium_RAST.CDS.982_mRNA.
- H2O + Phosphatidylglycerophosphate dioctadecanoyl -> Phosphate + H+ + Phosphatidylglycerol dioctadecanoyl in the cytosol. phosphatidylglycerol phosphate phosphatase (n-C18:0) (EC 3.1.3.27), no gene assigned.
- Glycerol-3-phosphate + CDP-1,2-ditetradec-7-enoylglycerol <-> CMP + Phosphatidylglycerophosphate ditetradec-7-enoyl in the cytosol. Phosphatidylglycerol synthase (n-C14:1) (EC 2.7.8.5), encoded by REF_Acholeplasmataceae_bacterium_RAST.CDS.982 and REF_Acholeplasmataceae_bacterium_RAST.CDS.982_mRNA.
- H2O + Glycerophosphoserine <-> L-Serine + H+ + Glycerol-3-phosphate in the cytosol. Glycerophosphodiester phosphodiesterase (Glycerophosphoserine) (EC 3.1.4.46), encoded by REF_Acholeplasmataceae_bacterium_RAST.CDS.303_mRNA and REF_Acholeplasmataceae_bacterium_RAST.CDS.303.
- L-Serine + CDP-1,2-dioctadecanoylglycerol -> CMP + 2 H+ + phosphatidylserine dioctadecanoyl in the cytosol. Phosphatidylserine syntase (n-C18:0) (EC 2.7.8.8), no gene assigned.
- phosphatidylserine dioctadecanoyl + 2 H+ -> CO2 + phosphatidylethanolamine dioctadecanoyl in the cytosol. Phosphatidylserine decarboxylase (n-C18:0) (EC 4.1.1.65), no gene assigned.
- 2 H+ + Glycerol-3-phosphate + Tetradecenoyl-ACP -> ACP + 1-tetradec-7-enoyl-sn-glycerol 3-phosphate in the cytosol. glycerol-3-phosphate acyltransferase (C14:1) (EC 2.3.1.15), encoded by REF_Acholeplasmataceae_bacterium_RAST.CDS.319 and REF_Acholeplasmataceae_bacterium_RAST.CDS.319_mRNA.
- H+ + Tetradecenoyl-ACP + 1-tetradec-7-enoyl-sn-glycerol 3-phosphate -> ACP + 1,2-ditetradec-7-enoyl-sn-glycerol 3-phosphate in the cytosol. 1-tetradec-7-enoyl-sn-glycerol 3-phosphate O-acyltransferase (n-C14:1) (EC 2.3.1.51), encoded by REF_Acholeplasmataceae_bacterium_RAST.CDS.756.
- CTP + 1,2-ditetradec-7-enoyl-sn-glycerol 3-phosphate -> PPi + H+ + CDP-1,2-ditetradec-7-enoylglycerol in the cytosol. CDP-diacylglycerol synthetase (n-C14:1) (EC 2.7.7.41), encoded by REF_Acholeplasmataceae_bacterium_RAST.CDS.229_mRNA and REF_Acholeplasmataceae_bacterium_RAST.CDS.229.
- 2 H+ + Glycerol-3-phosphate + Palmitoyl-ACP -> ACP + 1-hexadecanoyl-sn-glycerol 3-phosphate in the cytosol. glycerol-3-phosphate acyltransferase (C16:0) (EC 2.3.1.15), encoded by REF_Acholeplasmataceae_bacterium_RAST.CDS.319 and REF_Acholeplasmataceae_bacterium_RAST.CDS.319_mRNA.
- H+ + Palmitoyl-ACP + 1-hexadecanoyl-sn-glycerol 3-phosphate -> ACP + 1,2-dihexadecanoyl-sn-glycerol 3-phosphate in the cytosol. 1-hexadecanoyl-sn-glycerol 3-phosphate O-acyltransferase (n-C16:0) (EC 2.3.1.51), encoded by REF_Acholeplasmataceae_bacterium_RAST.CDS.756.
- CTP + 1,2-dihexadecanoyl-sn-glycerol 3-phosphate -> PPi + H+ + CDP-1,2-dihexadecanoylglycerol in the cytosol. CDP-diacylglycerol synthetase (n-C16:0) (EC 2.7.7.41), encoded by REF_Acholeplasmataceae_bacterium_RAST.CDS.229_mRNA and REF_Acholeplasmataceae_bacterium_RAST.CDS.229.
- Glycerol-3-phosphate + CDP-1,2-dihexadec-9-enoylglycerol <-> CMP + Phosphatidylglycerophosphate dihexadec-9-enoyl in the cytosol. Phosphatidylglycerol synthase (n-C16:1) (EC 2.7.8.5), encoded by REF_Acholeplasmataceae_bacterium_RAST.CDS.982 and REF_Acholeplasmataceae_bacterium_RAST.CDS.982_mRNA.
- CTP + Glycerol-3-phosphate -> PPi + CDPglycerol in the cytosol. CTP:sn-glycerol-3-phosphate cytidylyltransferase (EC 2.7.7.39), no gene assigned.
- H2O + Glycerophosphocholine -> H+ + Glycerol-3-phosphate + Choline in the cytosol. sn-Glycero-3-phosphocholine glycerophosphohydrolase (EC 3.1.4.46, 3.1.4.2), encoded by REF_Acholeplasmataceae_bacterium_RAST.CDS.303_mRNA and REF_Acholeplasmataceae_bacterium_RAST.CDS.303.
- H+ + Octadecenoyl-ACP + 1-octadec-11-enoyl-sn-glycerol 3-phosphate -> ACP + 1,2-dioctadec-11-enoyl-sn-glycerol 3-phosphate in the cytosol. 1-octadec-7-enoyl-sn-glycerol 3-phosphate O-acyltransferase (n-C18:1) (EC 2.3.1.51), encoded by REF_Acholeplasmataceae_bacterium_RAST.CDS.756.
- CTP + 1,2-dioctadec-11-enoyl-sn-glycerol 3-phosphate -> PPi + H+ + CDP-1,2-dioctadec-11-enoylglycerol in the cytosol. CDP-diacylglycerol synthetase (n-C18:1) (EC 2.7.7.41), encoded by REF_Acholeplasmataceae_bacterium_RAST.CDS.229_mRNA and REF_Acholeplasmataceae_bacterium_RAST.CDS.229.
- H2O + Glycerophosphoethanolamine -> H+ + Glycerol-3-phosphate + Aminoethanol in the cytosol. sn-Glycero-3-phosphoethanolamine glycerophosphohydrolase (EC 3.1.4.46, 3.1.4.2), encoded by REF_Acholeplasmataceae_bacterium_RAST.CDS.303_mRNA and REF_Acholeplasmataceae_bacterium_RAST.CDS.303.
- 2 H+ + Octadecanoyl-ACP + 1-octadecanoyl-sn-glycerol 3-phosphate -> ACP + 1,2-dioctadecanoyl-sn-glycerol 3-phosphate in the cytosol. 1-octadecanoyl-sn-glycerol 3-phosphate O-acyltransferase (n-C18:0) (EC 2.3.1.51), encoded by REF_Acholeplasmataceae_bacterium_RAST.CDS.756.
- CTP + 1,2-dioctadecanoyl-sn-glycerol 3-phosphate -> PPi + H+ + CDP-1,2-dioctadecanoylglycerol in the cytosol. CDP-diacylglycerol synthetase (n-C18:0) (EC 2.7.7.41), encoded by REF_Acholeplasmataceae_bacterium_RAST.CDS.229_mRNA and REF_Acholeplasmataceae_bacterium_RAST.CDS.229.
- H2O + 1,2-dioctadecanoyl-sn-glycerol 3-phosphate -> Phosphate + H+ + 1,2-Diacyl-sn-glycerol dioctadecanoyl in the cytosol. Phosphatidate phosphatase (n-C18:0) (EC 3.1.3.4), no gene assigned.
- H+ + Hexadecenoyl-ACP + 1-hexadec-9-enoyl-sn-glycerol 3-phosphate -> ACP + 1,2-dihexadec-9-enoyl-sn-glycerol 3-phosphate in the cytosol. 1-hexadec-7-enoyl-sn-glycerol 3-phosphate O-acyltransferase (n-C16:1) (EC 2.3.1.51), encoded by REF_Acholeplasmataceae_bacterium_RAST.CDS.756.
- CTP + 1,2-dihexadec-9-enoyl-sn-glycerol 3-phosphate -> PPi + H+ + CDP-1,2-dihexadec-9-enoylglycerol in the cytosol. CDP-diacylglycerol synthetase (n-C16:1) (EC 2.7.7.41), encoded by REF_Acholeplasmataceae_bacterium_RAST.CDS.229_mRNA and REF_Acholeplasmataceae_bacterium_RAST.CDS.229.

Genes: REF_Acholeplasmataceae_bacterium_RAST.CDS.756, REF_Acholeplasmataceae_bacterium_RAST.CDS.229_mRNA, REF_Acholeplasmataceae_bacterium_RAST.CDS.229, REF_Acholeplasmataceae_bacterium_RAST.CDS.303_mRNA, REF_Acholeplasmataceae_bacterium_RAST.CDS.303, REF_Acholeplasmataceae_bacterium_RAST.CDS.961_mRNA, REF_Acholeplasmataceae_bacterium_RAST.CDS.961, REF_Acholeplasmataceae_bacterium_RAST.CDS.982, REF_Acholeplasmataceae_bacterium_RAST.CDS.982_mRNA, REF_Acholeplasmataceae_bacterium_RAST.CDS.319, REF_Acholeplasmataceae_bacterium_RAST.CDS.319_mRNA